A KEGG organism pathway
Organism: Micromonospora sp. B006 (Prokaryotes > Bacteria > Actinomycetota > Micromonospora)
Genes are placed on KEGG's reference pathway by orthology. The organism may not use every step.

Reaction sequence 1
Step 1: L-Methionine => S-Adenosyl-L-methionine. Orthophosphate + Diphosphate + S-Adenosyl-L-methionine <=> ATP + L-Methionine + H2O (R00177, EC 2.5.1.6). Catalysed by S-adenosylmethionine synthetase: MicB006_5409.
Step 2: S-Adenosyl-L-methionine => S-Adenosyl-L-homocysteine. S-Adenosyl-L-methionine + DNA cytosine <=> S-Adenosyl-L-homocysteine + 5-Methylcytosine in DNA (R04858, EC 2.1.1.37). Catalysed by DNA (cytosine-5)-methyltransferase 1: MicB006_4799, MicB006_5578.
Step 3: S-Adenosyl-L-homocysteine => L-Homocysteine. S-Adenosyl-L-homocysteine + H2O <=> Adenosine + L-Homocysteine (R00192, EC 3.13.2.1). Catalysed by adenosylhomocysteinase: MicB006_1043.
Step 4: L-Serine + L-Homocysteine => L-Cystathionine. L-Serine + L-Homocysteine <=> L-Cystathionine + H2O (R01290, EC 4.2.1.22). Catalysed by cystathionine beta-synthase: MicB006_0964.

Reaction sequence 2 (genes listed for only part of it)
Step 1: L-Aspartate => 4-Phospho-L-aspartate. ATP + L-Aspartate <=> ADP + 4-Phospho-L-aspartate (R00480, EC 2.7.2.4). Catalysed by aspartate kinase: MicB006_1986, MicB006_2905.
Step 2: 4-Phospho-L-aspartate => L-Aspartate 4-semialdehyde. L-Aspartate 4-semialdehyde + Orthophosphate + NADP+ <=> 4-Phospho-L-aspartate + NADPH + H+ (R02291, EC 1.2.1.11). Catalysed by aspartate-semialdehyde dehydrogenase: MicB006_1985, MicB006_4032.
Step 3: L-Aspartate 4-semialdehyde <=> L-Homoserine. L-Homoserine + NAD+ <=> L-Aspartate 4-semialdehyde + NADH + H+ (R01773, EC 1.1.1.3). Catalysed by homoserine dehydrogenase: MicB006_4177. Alternatively: L-Homoserine + NADP+ <=> L-Aspartate 4-semialdehyde + NADPH + H+ (R01775, EC 1.1.1.3). Catalysed by homoserine dehydrogenase: MicB006_4177.
Step 4: L-Homoserine <=> O-Succinyl-L-homoserine. Reaction R01777. No gene is listed for this step.
Step 5: O-Succinyl-L-homoserine => L-Cystathionine. O-Succinyl-L-homoserine + L-Cysteine <=> L-Cystathionine + Succinate (R03260, EC 2.5.1.48). Catalysed by cystathionine gamma-synthase: MicB006_0974.
Step 6: From the product of step 3: L-Homoserine => O-Phospho-L-homoserine. ATP + L-Homoserine <=> ADP + O-Phospho-L-homoserine (R01771, EC 2.7.1.39). Catalysed by homoserine kinase: MicB006_4172.
Step 7: O-Phospho-L-homoserine => L-Cystathionine. Reaction R13363. No gene is listed for this step.
Step 8: L-Cystathionine => L-Homocysteine. L-Cystathionine + H2O <=> L-Homocysteine + Ammonia + Pyruvate (R01286, EC 4.4.1.13). Catalysed by cysteine-S-conjugate beta-lyase: MicB006_2145.
Step 9: L-Homocysteine => L-Methionine. 5-Methyltetrahydrofolate + L-Homocysteine <=> Tetrahydrofolate + L-Methionine (R00946, EC 2.1.1.13). Catalysed by 5-methyltetrahydrofolate--homocysteine methyltransferase: MicB006_6035. Alternatively: 5-Methyltetrahydropteroyltri-L-glutamate + L-Homocysteine <=> Tetrahydropteroyltri-L-glutamate + L-Methionine (R04405, EC 2.1.1.14). Catalysed by 5-methyltetrahydropteroyltriglutamate--homocysteine methyltransferase: MicB006_3008.

Further reactions
* S-Adenosylmethioninamine => 5'-Methylthioadenosine. S-Adenosylmethioninamine + Putrescine <=> 5'-Methylthioadenosine + Spermidine (R01920, EC 2.5.1.16). Catalysed by spermidine synthase: MicB006_0164.
* 5'-Methylthioadenosine => S-Methyl-5-thio-D-ribose 1-phosphate. 5'-Methylthioadenosine + Orthophosphate <=> Adenine + S-Methyl-5-thio-D-ribose 1-phosphate (R01402, EC 2.4.2.28). Catalysed by 5'-methylthioadenosine phosphorylase: MicB006_1074.
* L-Cystathionine <=> L-Cysteine. L-Cystathionine + H2O <=> L-Cysteine + Ammonia + 2-Oxobutanoate (R01001, EC 4.4.1.1). Catalysed by cystathionine gamma-lyase: MicB006_1361.
* O-Acetyl-L-serine + Hydrogen sulfide => L-Cysteine. O-Acetyl-L-serine + Hydrogen sulfide <=> L-Cysteine + Acetate (R00897, EC 2.5.1.47). Catalysed by cysteine synthase: MicB006_0361.
* L-Methionine => Methanethiol. L-Methionine + H2O <=> Methanethiol + Ammonia + 2-Oxobutanoate (R00654, EC 4.4.1.11). Catalysed by methionine-gamma-lyase: MicB006_3388.
* O-Acetyl-L-homoserine => L-Homocysteine. O-Acetyl-L-homoserine + Thiosulfate + Thioredoxin + H+ <=> L-Homocysteine + Sulfite + Thioredoxin disulfide + Acetate (R02026). Catalysed by cystathionine gamma-synthase: MicB006_0974.
* O-Acetyl-L-homoserine => L-Cystathionine. O-Acetyl-L-homoserine + L-Cysteine <=> L-Cystathionine + Acetate (R03217, EC 2.5.1.48). Catalysed by cystathionine gamma-synthase: MicB006_0974.
* O-Succinyl-L-homoserine => 2-Oxobutanoate. O-Succinyl-L-homoserine + H2O <=> 2-Oxobutanoate + Succinate + Ammonia (R00999, EC 2.5.1.48). Catalysed by cystathionine gamma-synthase: MicB006_0974.
* 2-Oxobutanoate <=> (S)-2-Aminobutanoate. (S)-2-Aminobutanoate + 2-Oxoglutarate <=> 2-Oxobutanoate + L-Glutamate (R10991, EC 2.6.1.42). Catalysed by branched-chain amino acid aminotransferase: MicB006_1329.
* (S)-2-Aminobutanoate => gamma-L-Glutamyl-L-2-aminobutyrate. ATP + L-Glutamate + (S)-2-Aminobutanoate <=> ADP + Orthophosphate + gamma-L-Glutamyl-L-2-aminobutyrate (R10993, EC 6.3.2.2). Catalysed by glutamate---cysteine ligase: MicB006_2468.
* O-Succinyl-L-homoserine => L-Homocysteine. O-Succinyl-L-homoserine + Hydrogen sulfide <=> L-Homocysteine + Succinate (R01288, EC 2.5.1.48). Catalysed by cystathionine gamma-synthase: MicB006_0974.
* L-Cysteine <=> Pyruvate. L-Cysteine + H2O <=> Hydrogen sulfide + Pyruvate + Ammonia (R00782, EC 4.4.1.1, 4.4.1.13). Catalysed by cystathionine gamma-lyase: MicB006_1361; cysteine-S-conjugate beta-lyase: MicB006_2145.
* Mercaptopyruvate => Pyruvate. Mercaptopyruvate + Thioredoxin <=> Hydrogen sulfide + Pyruvate + Thioredoxin disulfide (R03105, EC 2.8.1.2). Catalysed by thiosulfate/3-mercaptopyruvate sulfurtransferase: MicB006_1765, MicB006_0058, MicB006_1594.
* L-Cystine => Thiocysteine. L-Cystine + H2O <=> Pyruvate + Ammonia + Thiocysteine (R02408, EC 4.4.1.1, 4.4.1.13). Catalysed by cystathionine gamma-lyase: MicB006_1361; cysteine-S-conjugate beta-lyase: MicB006_2145.
* L-Serine => Dehydroalanine. L-Serine <=> Dehydroalanine + H2O (R00590, EC 4.3.1.17). Catalysed by L-serine dehydratase: MicB006_0539.
* O-Phospho-L-serine <=> 3-Phosphonooxypyruvate. O-Phospho-L-serine + 2-Oxoglutarate <=> 3-Phosphonooxypyruvate + L-Glutamate (R04173, EC 2.6.1.52). Catalysed by phosphoserine aminotransferase: MicB006_0528.
* 3-Phosphonooxypyruvate <=> 3-Phospho-D-glycerate. 3-Phospho-D-glycerate + NAD+ <=> 3-Phosphonooxypyruvate + NADH + H+ (R01513, EC 1.1.1.95). Catalysed by D-3-phosphoglycerate dehydrogenase / 2-oxoglutarate reductase: MicB006_1325.
* O-Phospho-L-serine => L-Cysteine. O-Phospho-L-serine + Hydrogen sulfide <=> L-Cysteine + Orthophosphate (R07274, EC 2.5.1.47). Catalysed by cysteine synthase: MicB006_0361.
* (2R)-3-Sulfolactate <=> 3-Sulfopyruvate. (2R)-3-Sulfolactate + NAD+ <=> 3-Sulfopyruvate + NADH + H+ (R07136, EC 1.1.1.37). Catalysed by malate dehydrogenase: MicB006_4391.

Name of this pathway: Cysteine and methionine metabolism - Micromonospora sp. B006
KEGG pathway micb00270
Class: Metabolism > Amino acid metabolism

Modules complete in this genome
* Methionine degradation (M00035)
* Cysteine biosynthesis, homocysteine + serine => cysteine (M00338)
